One subsystem of NT5011 (franciscozorrilla/melanie_screen_GEMs), a genome-scale metabolic model of an organism or community that the file does not name: 111 reactions and 40 genes.
The model file names no subsystems; reactions are grouped by the subsystem or pathway that their identifiers have in BiGG, VMH, KEGG or MetaCyc, so a group may be only a fragment of its pathway.

reaction | equation | compartment | EC | gene rule | PMID
3-oxoacyl-[acyl-carrier-protein] reductase (n-C4:0) | Acetoacetyl-ACP + H+ + NADPH <-> (3R)-3-Hydroxyacyl-[acyl-carrier protein] + NADP+ | cytosol | 1.1.1.100 | NZ_LR027880_1_312 or NZ_LR027880_1_3559 | -
3-hydroxyacyl-[acyl-carrier-protein] dehydratase (n-C4:0) | (3R)-3-Hydroxyacyl-[acyl-carrier protein] -> But-2-enoyl-[acyl-carrier protein] + H2O | cytosol | 4.2.1.58 | NZ_LR027880_1_314 | -
Enoyl-[acyl-carrier-protein] reductase (NADH) (n-C4:0) | But-2-enoyl-[acyl-carrier protein] + H+ + NADH -> Butyryl-ACP (n-C4:0ACP) + NAD+ | cytosol | 2.3.1.- | NZ_LR027880_1_310 | -
3-oxoacyl-[acyl-carrier-protein] synthase (n-C6:0) | Butyryl-ACP (n-C4:0ACP) + H+ + Malonyl-[acyl-carrier protein] -> 3-Oxohexanoyl-[acyl-carrier protein] + Acyl carrier protein + CO2 | cytosol | 2.3.1.86 | NZ_LR027880_1_313 or NZ_LR027880_1_316 | -
3-oxoacyl-[acyl-carrier-protein] reductase (n-C6:0) | 3-Oxohexanoyl-[acyl-carrier protein] + H+ + NADPH <-> (R)-3-Hydroxyhexanoyl-[acyl-carrier protein] + NADP+ | cytosol | 2.3.1.86 | NZ_LR027880_1_312 or NZ_LR027880_1_3559 | -
3-hydroxyacyl-[acyl-carrier-protein] dehydratase (n-C6:0) | (R)-3-Hydroxyhexanoyl-[acyl-carrier protein] -> H2O + Trans-Hex-2-enoyl-[acyl-carrier protein] | cytosol | 4.2.1.59 | NZ_LR027880_1_314 | -
Enoyl-[acyl-carrier-protein] reductase (NADH) (n-C6:0) | H+ + NADH + Trans-Hex-2-enoyl-[acyl-carrier protein] -> Hexanoyl-ACP (n-C6:0ACP) + NAD+ | cytosol | 2.3.1.- | NZ_LR027880_1_310 | -
3-oxoacyl-[acyl-carrier-protein] synthase (n-C8:0) | H+ + Hexanoyl-ACP (n-C6:0ACP) + Malonyl-[acyl-carrier protein] -> 3-Oxooctanoyl-[acyl-carrier protein] + Acyl carrier protein + CO2 | cytosol | 2.3.1.86 | NZ_LR027880_1_313 or NZ_LR027880_1_316 | -
3-oxoacyl-[acyl-carrier-protein] reductase (n-C8:0) | 3-Oxooctanoyl-[acyl-carrier protein] + H+ + NADPH <-> (R)-3-Hydroxyoctanoyl-[acyl-carrier protein] + NADP+ | cytosol | 2.3.1.86 | NZ_LR027880_1_312 or NZ_LR027880_1_3559 | -
3-hydroxyacyl-[acyl-carrier-protein] dehydratase (n-C8:0) | (R)-3-Hydroxyoctanoyl-[acyl-carrier protein] -> H2O + Trans-Oct-2-enoyl-[acyl-carrier protein] | cytosol | 4.2.1.59 | NZ_LR027880_1_314 | -
Enoyl-[acyl-carrier-protein] reductase (NADH) (n-C8:0) | H+ + NADH + Trans-Oct-2-enoyl-[acyl-carrier protein] -> NAD+ + Octanoyl-ACP (n-C8:0ACP) | cytosol | 2.3.1.- | NZ_LR027880_1_310 | -
3-oxoacyl-[acyl-carrier-protein] synthase (n-C10:0) | H+ + Malonyl-[acyl-carrier protein] + Octanoyl-ACP (n-C8:0ACP) -> 3-Oxodecanoyl-[acyl-carrier protein] + Acyl carrier protein + CO2 | cytosol | 2.3.1.86 | NZ_LR027880_1_313 or NZ_LR027880_1_316 | -
3-oxoacyl-[acyl-carrier-protein] reductase (n-C10:0) | 3-Oxodecanoyl-[acyl-carrier protein] + H+ + NADPH <-> (R)-3-Hydroxydecanoyl-[acyl-carrier protein] + NADP+ | cytosol | 2.3.1.86 | NZ_LR027880_1_312 or NZ_LR027880_1_3559 | -
3-hydroxyacyl-[acyl-carrier-protein] dehydratase (n-C10:0) | (R)-3-Hydroxydecanoyl-[acyl-carrier protein] -> H2O + Trans-Dec-2-enoyl-[acyl-carrier protein] | cytosol | 4.2.1.59 | NZ_LR027880_1_314 | -
Enoyl-[acyl-carrier-protein] reductase (NADH) (n-C10:0) | H+ + NADH + Trans-Dec-2-enoyl-[acyl-carrier protein] -> Decanoyl-ACP (n-C10:0ACP) + NAD+ | cytosol | 2.3.1.- | NZ_LR027880_1_310 | -
3-oxoacyl-[acyl-carrier-protein] synthase (n-C12:0) | Decanoyl-ACP (n-C10:0ACP) + H+ + Malonyl-[acyl-carrier protein] -> 3-Oxododecanoyl-[acyl-carrier protein] + Acyl carrier protein + CO2 | cytosol | 2.3.1.86 | NZ_LR027880_1_313 or NZ_LR027880_1_316 | -
3-oxoacyl-[acyl-carrier-protein] reductase (n-C12:0) | 3-Oxododecanoyl-[acyl-carrier protein] + H+ + NADPH <-> (R)-3-Hydroxydodecanoyl-[acyl-carrier protein] + NADP+ | cytosol | 2.3.1.86 | NZ_LR027880_1_312 or NZ_LR027880_1_3559 | -
3-hydroxyacyl-[acyl-carrier-protein] dehydratase (n-C12:0) | (R)-3-Hydroxydodecanoyl-[acyl-carrier protein] -> H2O + Trans-Dodec-2-enoyl-[acyl-carrier protein] | cytosol | 4.2.1.59 | NZ_LR027880_1_314 | -
Enoyl-[acyl-carrier-protein] reductase (NADH) (n-C12:0) | H+ + NADH + Trans-Dodec-2-enoyl-[acyl-carrier protein] -> Dodecanoyl-ACP (n-C12:0ACP) + NAD+ | cytosol | 2.3.1.- | NZ_LR027880_1_310 | -
3-oxoacyl-[acyl-carrier-protein] synthase (n-C14:0) | Dodecanoyl-ACP (n-C12:0ACP) + H+ + Malonyl-[acyl-carrier protein] -> 3-Oxotetradecanoyl-[acyl-carrier protein] + Acyl carrier protein + CO2 | cytosol | 2.3.1.86 | NZ_LR027880_1_313 or NZ_LR027880_1_316 | -
3-oxoacyl-[acyl-carrier-protein] reductase (n-C14:0) | 3-Oxotetradecanoyl-[acyl-carrier protein] + H+ + NADPH <-> (R)-3-Hydroxytetradecanoyl-[acyl-carrier protein] + NADP+ | cytosol | 2.3.1.86 | NZ_LR027880_1_312 or NZ_LR027880_1_3559 | -
3-hydroxyacyl-[acyl-carrier-protein] dehydratase (n-C14:0) | (R)-3-Hydroxytetradecanoyl-[acyl-carrier protein] -> H2O + Trans-Tetradec-2-enoyl-[acyl-carrier protein] | cytosol | 4.2.1.59 | NZ_LR027880_1_314 | -
Enoyl-[acyl-carrier-protein] reductase (NADH) (n-C14:0) | H+ + NADH + Trans-Tetradec-2-enoyl-[acyl-carrier protein] -> Myristoyl-ACP (n-C14:0ACP) + NAD+ | cytosol | 2.3.1.- | NZ_LR027880_1_310 | -
3-oxoacyl-[acyl-carrier-protein] synthase (n-C16:0) | H+ + Malonyl-[acyl-carrier protein] + Myristoyl-ACP (n-C14:0ACP) -> 3-Oxohexadecanoyl-[acyl-carrier protein] + Acyl carrier protein + CO2 | cytosol | 2.3.1.86 | NZ_LR027880_1_313 or NZ_LR027880_1_316 | -
3-oxoacyl-[acyl-carrier-protein] reductase (n-C16:0) | 3-Oxohexadecanoyl-[acyl-carrier protein] + H+ + NADPH <-> R-3-hydroxypalmitoyl-[acyl-carrier protein] + NADP+ | cytosol | 2.3.1.86 | NZ_LR027880_1_312 or NZ_LR027880_1_3559 | -
3-hydroxyacyl-[acyl-carrier-protein] dehydratase (n-C16:0) | R-3-hydroxypalmitoyl-[acyl-carrier protein] -> H2O + Trans-Hexadec-2-enoyl-[acyl-carrier protein] | cytosol | 4.2.1.59 | NZ_LR027880_1_314 | -
Enoyl-[acyl-carrier-protein] reductase (NADH) (n-C16:0) | H+ + NADH + Trans-Hexadec-2-enoyl-[acyl-carrier protein] -> NAD+ + Palmitoyl-ACP (n-C16:0ACP) | cytosol | 1.3.1.9 | NZ_LR027880_1_310 | -
3-oxoacyl-[acyl-carrier-protein] synthase (n-C18:0) | H+ + Malonyl-[acyl-carrier protein] + Palmitoyl-ACP (n-C16:0ACP) -> 3-Oxooctadecanoyl-[acyl-carrier protein] + Acyl carrier protein + CO2 | cytosol | 2.3.1.41 | NZ_LR027880_1_313 or NZ_LR027880_1_316 | -
3-oxoacyl-[acyl-carrier-protein] reductase (n-C18:0) | 3-Oxooctadecanoyl-[acyl-carrier protein] + H+ + NADPH <-> (R)-3-Hydroxyoctadecanoyl-[acyl-carrier protein] + NADP+ | cytosol | 1.1.1.100 | NZ_LR027880_1_312 or NZ_LR027880_1_3559 | -
3-hydroxyacyl-[acyl-carrier-protein] dehydratase (n-C18:0) | (R)-3-Hydroxyoctadecanoyl-[acyl-carrier protein] -> H2O + Trans-octadec-2-enoyl-[acyl-carrier protein] | cytosol | 4.2.1.61 | NZ_LR027880_1_314 | -
Enoyl-[acyl-carrier-protein] reductase (NADH) (n-C18:0) | H+ + NADH + Trans-octadec-2-enoyl-[acyl-carrier protein] -> NAD+ + Octadecanoyl-ACP (n-C18:0ACP) | cytosol | 1.3.1.9 | NZ_LR027880_1_310 | -
Acyl-[acyl-carrier-protein] synthetase (n-C14:0) | Acyl carrier protein + ATP + Tetradecanoate (n-C14:0) -> AMP + Myristoyl-ACP (n-C14:0ACP) + Diphosphate | cytosol | 6.2.1.20 | - | -
Acyl-[acyl-carrier-protein] synthetase  (n-C14:1) | Acyl carrier protein + ATP + Tetradecenoate (n-C14:1) -> AMP + Diphosphate + Cis-tetradec-7-enoyl-[acyl-carrier protein] (n-C14:1) | cytosol | 6.2.1.20 | - | -
3-oxoacyl-[acyl-carrier-protein] synthase (n-C16:1) | H+ + Malonyl-[acyl-carrier protein] + Cis-tetradec-7-enoyl-[acyl-carrier protein] (n-C14:1) -> 3-oxo-cis-palm-9-eoyl-[acyl-carrier protein] + Acyl carrier protein + CO2 | cytosol | 2.3.1.41 | NZ_LR027880_1_313 or NZ_LR027880_1_316 | -
3-oxoacyl-[acyl-carrier-protein] reductase (n-C16:1) | 3-oxo-cis-palm-9-eoyl-[acyl-carrier protein] + H+ + NADPH -> (R)-3-hydroxy-cis-palm-9-eoyl-[acyl-carrier protein] + NADP+ | cytosol | 1.1.1.100 | NZ_LR027880_1_312 or NZ_LR027880_1_3559 | -
3-hydroxyacyl-[acyl-carrier-protein] dehydratase (n-C16:1) | (R)-3-hydroxy-cis-palm-9-eoyl-[acyl-carrier protein] -> H2O + Trans-3-cis-9-palmitoleoyl-[acyl-carrier protein] | cytosol | 4.2.1.61 | NZ_LR027880_1_314 | -
Enoyl-[acyl-carrier-protein] reductase (NADH) (n-C16:1) | H+ + NADH + Trans-3-cis-9-palmitoleoyl-[acyl-carrier protein] -> Cis-hexadec-9-enoyl-[acyl-carrier protein] (n-C16:1) + NAD+ | cytosol | 1.3.1.9 | NZ_LR027880_1_310 | -
3-oxoacyl-[acyl-carrier-protein] synthase (n-C18:1) | H+ + Cis-hexadec-9-enoyl-[acyl-carrier protein] (n-C16:1) + Malonyl-[acyl-carrier protein] -> 3-oxo-cis-vacc-11-enoyl-[acyl-carrier protein] + Acyl carrier protein + CO2 | cytosol | 2.3.1.179 | NZ_LR027880_1_313 or NZ_LR027880_1_316 | -
3-oxoacyl-[acyl-carrier-protein] reductase (n-C18:1) | 3-oxo-cis-vacc-11-enoyl-[acyl-carrier protein] + H+ + NADPH -> (R)-3-hydroxy-cis-vacc-11-enoyl-[acyl-carrier protein] + NADP+ | cytosol | 1.1.1.100 | NZ_LR027880_1_312 or NZ_LR027880_1_3559 | -
3-hydroxyacyl-[acyl-carrier-protein] dehydratase (n-C18:1) | (R)-3-hydroxy-cis-vacc-11-enoyl-[acyl-carrier protein] -> H2O + Trans-3-cis-11-vacceoyl-[acyl-carrier protein] | cytosol | 4.2.1.61 | NZ_LR027880_1_314 | -
Enoyl-[acyl-carrier-protein] reductase (NADH) (n-C18:1) | H+ + NADH + Trans-3-cis-11-vacceoyl-[acyl-carrier protein] -> NAD+ + Cis-octadec-11-enoyl-[acyl-carrier protein] (n-C18:1) | cytosol | 1.3.1.9 | NZ_LR027880_1_310 | -
Acyl-[acyl-carrier-protein] synthetase  (n-C16:0) | Acyl carrier protein + ATP + Hexadecanoate (n-C16:0) -> AMP + Palmitoyl-ACP (n-C16:0ACP) + Diphosphate | cytosol | 6.2.1.20 | - | -
Acyl-[acyl-carrier-protein] synthetase  (n-C18:0) | Acyl carrier protein + ATP + Octadecanoate (n-C18:0) -> AMP + Octadecanoyl-ACP (n-C18:0ACP) + Diphosphate | cytosol | 6.2.1.20 | - | -
Acyl-[acyl-carrier-protein] synthetase  (n-C10:0) | Acyl carrier protein + ATP + Decanoate (n-C10:0) -> AMP + Decanoyl-ACP (n-C10:0ACP) + Diphosphate | cytosol | 6.2.1.20 | - | -
Trans-2-decenoyl-ACP isomerase | Trans-Dec-2-enoyl-[acyl-carrier protein] <-> Cis-dec-3-enoyl-[acyl-carrier protein] (n-C10:1) | cytosol | - | - | -
3-oxoacyl-[acyl-carrier-protein] synthase (n-C12:1) | Cis-dec-3-enoyl-[acyl-carrier protein] (n-C10:1) + H+ + Malonyl-[acyl-carrier protein] -> 3-oxo-cis-dodec-5-enoyl-[acyl-carrier protein] + Acyl carrier protein + CO2 | cytosol | 2.3.1.41 | NZ_LR027880_1_313 or NZ_LR027880_1_316 | -
3-oxoacyl-[acyl-carrier-protein] reductase (n-C12:1) | 3-oxo-cis-dodec-5-enoyl-[acyl-carrier protein] + H+ + NADPH -> (R)-3-hydroxy-cis-dodec-5-enoyl-[acyl-carrier protein] + NADP+ | cytosol | 1.1.1.100 | NZ_LR027880_1_312 or NZ_LR027880_1_3559 | -
3-hydroxyacyl-[acyl-carrier-protein] dehydratase (n-C12:1) | (R)-3-hydroxy-cis-dodec-5-enoyl-[acyl-carrier protein] -> H2O + Trans-3-cis-5-dodecenoyl-[acyl-carrier protein] | cytosol | 4.2.1.61 | NZ_LR027880_1_314 | -
Enoyl-[acyl-carrier-protein] reductase (NADH) (n-C12:1) | H+ + NADH + Trans-3-cis-5-dodecenoyl-[acyl-carrier protein] -> Cis-dodec-5-enoyl-[acyl-carrier protein] (n-C12:1) + NAD+ | cytosol | 1.3.1.9 | NZ_LR027880_1_310 | -
3-oxoacyl-[acyl-carrier-protein] synthase (n-C14:1) | Cis-dodec-5-enoyl-[acyl-carrier protein] (n-C12:1) + H+ + Malonyl-[acyl-carrier protein] -> 3-oxo-cis-myristol-7-eoyl-[acyl-carrier protein] + Acyl carrier protein + CO2 | cytosol | 2.3.1.41 | NZ_LR027880_1_313 or NZ_LR027880_1_316 | -
3-oxoacyl-[acyl-carrier-protein] reductase (n-C14:1) | 3-oxo-cis-myristol-7-eoyl-[acyl-carrier protein] + H+ + NADPH -> (R)-3-hydroxy-cis-myristol-7-eoyl-[acyl-carrier protein] + NADP+ | cytosol | 1.1.1.100 | NZ_LR027880_1_312 or NZ_LR027880_1_3559 | -
3-hydroxyacyl-[acyl-carrier-protein] dehydratase (n-C14:1) | (R)-3-hydroxy-cis-myristol-7-eoyl-[acyl-carrier protein] -> H2O + Trans-3-cis-7-myristoleoyl-[acyl-carrier protein] | cytosol | 4.2.1.61 | NZ_LR027880_1_314 | -
Enoyl-[acyl-carrier-protein] reductase (NADH) (n-C14:1) | H+ + NADH + Trans-3-cis-7-myristoleoyl-[acyl-carrier protein] -> NAD+ + Cis-tetradec-7-enoyl-[acyl-carrier protein] (n-C14:1) | cytosol | 1.3.1.9 | NZ_LR027880_1_310 | -
D-alanine-D-alanine ligase (reversible) | 2 D-Alanine + ATP <-> ADP + D-Alanyl-D-alanine + H+ + Phosphate | cytosol | 6.3.2.4 | NZ_LR027880_1_3307 | -
UDP-N-acetylmuramoyl-L-alanyl-D-glutamyl-meso-2,6-diaminopimeloyl-D-alanyl-D-alanine synthetase | D-Alanyl-D-alanine + ATP + UDP-N-acetylmuramoyl-L-alanyl-D-gamma-glutamyl-meso-2,6-diaminopimelate -> ADP + H+ + Phosphate + UDP-N-acetylmuramoyl-L-alanyl-D-glutamyl-meso-2,6-diaminopimeloyl-D-alanyl-D-alanine | cytosol | 6.3.2.10 | NZ_LR027880_1_3306 | -
Phospho-N-acetylmuramoyl-pentapeptide-transferase (meso-2,6-diaminopimelate) | Undecaprenyl phosphate + UDP-N-acetylmuramoyl-L-alanyl-D-glutamyl-meso-2,6-diaminopimeloyl-D-alanyl-D-alanine -> Undecaprenyl-diphospho-N-acetylmuramoyl-L-alanyl-D-glutamyl-meso-2,6-diaminopimeloyl-D-alanyl-D-alanine + UMP | cytosol | 2.7.8.13 | NZ_LR027880_1_1619 | -
UDP-N-acetylglucosamine-N-acetylmuramyl-(pentapeptide)pyrophosphoryl-undecaprenol N-acetylglucosamine transferase | UDP-N-acetyl-D-glucosamine + Undecaprenyl-diphospho-N-acetylmuramoyl-L-alanyl-D-glutamyl-meso-2,6-diaminopimeloyl-D-alanyl-D-alanine -> H+ + Undecaprenyl-diphospho-N-acetylmuramoyl-(N-acetylglucosamine)-L-ala-D-glu-meso-2,6-diaminopimeloyl-D-ala-D-ala + UDP | cytosol | 2.4.1.227 | NZ_LR027880_1_3297 or NZ_LR027880_1_3800 | -
PBP substrate translocator | Undecaprenyl-diphospho-N-acetylmuramoyl-(N-acetylglucosamine)-L-ala-D-glu-meso-2,6-diaminopimeloyl-D-ala-D-ala [cytosol] <-> Undecaprenyl-diphospho-N-acetylmuramoyl-(N-acetylglucosamine)-L-ala-D-glu-meso-2,6-diaminopimeloyl-D-ala-D-ala [extracellular space] | several | - | - | -
Murein polymerizing transglycosylase 2 (three linked units) | Two linked disacharide pentapeptide murein units (uncrosslinked, middle of chain) + Undecaprenyl-diphospho-N-acetylmuramoyl-(N-acetylglucosamine)-L-ala-D-glu-meso-2,6-diaminopimeloyl-D-ala-D-ala -> H+ + Three linked disacharide pentapeptide murein units (uncrosslinked, middle of chain) + Undecaprenyl diphosphate | extracellular space | - | NZ_LR027880_1_584 | -
Murein crosslinking transpeptidase 1A:(A2pm->D-ala) (periplasm) | Three linked disacharide pentapeptide murein units (uncrosslinked, middle of chain) -> 2 D-Alanine + Three disacharide linked murein units (pentapeptide crosslinked tetrapeptide (A2pm->D-ala) tetrapeptide corsslinked tetrapeptide (A2pm->D-ala)) (middle of chain) | extracellular space | - | NZ_LR027880_1_1902 or NZ_LR027880_1_584 | -
Murein D,D-carboxypeptidase (murein5px4px4p) (periplasm) | H2O + Three disacharide linked murein units (pentapeptide crosslinked tetrapeptide (A2pm->D-ala) tetrapeptide corsslinked tetrapeptide (A2pm->D-ala)) (middle of chain) -> D-Alanine + Three disacharide linked murein units (tetrapeptide crosslinked tetrapeptide (A2pm->D-ala) & tetrapeptide corsslinked tetrapeptide (A2pm->D-ala)) (middle of chain) | extracellular space | 3.4.16.4 | NZ_LR027880_1_2077 or NZ_LR027880_1_3976 | -
Undecaprenyl-diphosphatase (periplasm) | H2O + Undecaprenyl diphosphate -> H+ + Phosphate + Undecaprenyl phosphate | extracellular space | - | NZ_LR027880_1_1865 or NZ_LR027880_1_1940 | -
Murein polymerizing transglycosylase | 2 Undecaprenyl-diphospho-N-acetylmuramoyl-(N-acetylglucosamine)-L-ala-D-glu-meso-2,6-diaminopimeloyl-D-ala-D-ala -> 2 H+ + Two linked disacharide pentapeptide murein units (uncrosslinked, middle of chain) + 2 Undecaprenyl diphosphate | extracellular space | - | NZ_LR027880_1_584 | -
Murein crosslinking transpeptidase 1A:(A2pm->D-ala) (periplasm) | Two linked disacharide pentapeptide murein units (uncrosslinked, middle of chain) -> D-Alanine + Two disacharide linked murein units, pentapeptide crosslinked tetrapeptide (A2pm->D-ala) (middle of chain) | extracellular space | - | NZ_LR027880_1_1902 or NZ_LR027880_1_584 | -
Murein D,D-carboxypeptidase (murein5px4p) (periplasm) | H2O + Two disacharide linked murein units, pentapeptide crosslinked tetrapeptide (A2pm->D-ala) (middle of chain) -> D-Alanine + Two disacharide linked murein units, tetrapeptide corsslinked tetrapeptide (A2pm->D-ala) (middle of chain) | extracellular space | 3.4.16.4 | NZ_LR027880_1_2077 or NZ_LR027880_1_3976 | -
Murein crosslinking transpeptidase 1B:(A2pm->A2pm) (periplasm) | Two linked disacharide pentapeptide murein units (uncrosslinked, middle of chain) -> D-Alanyl-D-alanine + Two disacharide linked murein units, pentapeptide corsslinked tripeptide (A2pm->A2pm) (middle of chain) | extracellular space | - | NZ_LR027880_1_584 | -
Murein D,D-carboxypeptidase (murein5p5p) (periplasm) | H2O + Two linked disacharide pentapeptide murein units (uncrosslinked, middle of chain) -> D-Alanine + Two linked disacharide pentapeptide and tetrapeptide murein units (uncrosslinked, middle of chain) | extracellular space | 3.4.16.4 | NZ_LR027880_1_2077 or NZ_LR027880_1_3976 | -
Murein D,D-carboxypeptidase (murein5p4p) (periplasm) | H2O + Two linked disacharide pentapeptide and tetrapeptide murein units (uncrosslinked, middle of chain) -> D-Alanine + Two linked disacharide tetrapeptide murein units (uncrosslinked, middle of chain) | extracellular space | 3.4.16.4 | NZ_LR027880_1_2077 or NZ_LR027880_1_3976 | -
Ethanolamine ammonia-lyase | Ethanolamine -> Acetaldehyde + Ammonium | cytosol | 4.3.1.7 | - | -
Fatty-acid-CoA thioesterase (decanoate) | Decanoyl-CoA (n-C10:0CoA) + H2O -> CoA + Decanoate (n-C10:0) + H+ | cytosol | 3.1.2.2 | - | -
Fatty-acid-CoA thioesterase (octadecanoate) | H2O + Stearoyl-CoA (n-C18:0CoA) -> CoA + H+ + Octadecanoate (n-C18:0) | cytosol | 3.1.2.2 | - | -
Fatty-acid-CoA thioesterase (octadecenoate) | H2O + Octadecenoyl-CoA (n-C18:1CoA) -> CoA + H+ + Octadecenoate (n-C18:1) | cytosol | - | - | -
Fatty-acid-CoA ligase (dodecanoate transport via vectoral Co-A coupling) | ATP [cytosol] + CoA [cytosol] + Dodecanoate (n-C12:0) [periplasm] + H+ [periplasm] -> AMP [cytosol] + Dodecanoyl-CoA (n-C12:0CoA) [cytosol] + H+ [cytosol] + Diphosphate [cytosol] | several | - | - | -
Fatty-acid-CoA ligase (tetradecanoate transport via vectoral Co-A coupling) | ATP [cytosol] + CoA [cytosol] + H+ [periplasm] + Tetradecanoate (n-C14:0) [periplasm] -> AMP [cytosol] + H+ [cytosol] + Diphosphate [cytosol] + Tetradecanoyl-CoA (n-C14:0CoA) [cytosol] | several | - | - | -
Fatty-acid-CoA thioesterase (tetradecanoate) | H2O + Tetradecanoyl-CoA (n-C14:0CoA) -> CoA + H+ + Tetradecanoate (n-C14:0) | cytosol | 3.1.2.2 | - | -
Fatty-acid-CoA ligase (tetradecenoate transport via vectoral Co-A coupling) | ATP [cytosol] + CoA [cytosol] + H+ [periplasm] + Tetradecenoate (n-C14:1) [periplasm] -> AMP [cytosol] + H+ [cytosol] + Diphosphate [cytosol] + Tetradecenoyl-CoA (n-C14:1CoA) [cytosol] | several | - | - | -
Fatty-acid-CoA thioesterase (tetradecenoate) | H2O + Tetradecenoyl-CoA (n-C14:1CoA) -> CoA + H+ + Tetradecenoate (n-C14:1) | cytosol | - | - | -
Fatty-acid-CoA ligase (hexadecanoate transport via vectoral Co-A coupling) | ATP [cytosol] + CoA [cytosol] + H+ [periplasm] + Hexadecanoate (n-C16:0) [periplasm] -> AMP [cytosol] + H+ [cytosol] + Palmitoyl-CoA (n-C16:0CoA) [cytosol] + Diphosphate [cytosol] | several | - | - | -
Fatty-acid-CoA thioesterase (hexadecanoate) | H2O + Palmitoyl-CoA (n-C16:0CoA) -> CoA + H+ + Hexadecanoate (n-C16:0) | cytosol | 3.1.2.22 | - | -
Fatty-acid-CoA ligase (hexadecenoate transport via vectoral Co-A coupling) | ATP [cytosol] + CoA [cytosol] + H+ [periplasm] + Hexadecenoate (n-C16:1) [periplasm] -> AMP [cytosol] + H+ [cytosol] + Hexadecenoyl-CoA (n-C16:1CoA) [cytosol] + Diphosphate [cytosol] | several | - | - | -
Fatty-acid-CoA thioesterase (hexadecenoate) | H2O + Hexadecenoyl-CoA (n-C16:1CoA) -> CoA + H+ + Hexadecenoate (n-C16:1) | cytosol | - | - | -
Glucosamine-1-phosphate N-acetyltransferase | Acetyl-CoA + D-Glucosamine 1-phosphate -> N-Acetyl-D-glucosamine 1-phosphate + CoA + H+ | cytosol | 2.3.1.157 | NZ_LR027880_1_1753 or NZ_LR027880_1_3408 | -
UDP-N-acetylglucosamine diphosphorylase | N-Acetyl-D-glucosamine 1-phosphate + H+ + UTP -> Diphosphate + UDP-N-acetyl-D-glucosamine | cytosol | 2.7.7.23 | NZ_LR027880_1_1753 or NZ_LR027880_1_3408 | -
UDP-N-acetylglucosamine 1-carboxyvinyltransferase | Phosphoenolpyruvate + UDP-N-acetyl-D-glucosamine -> Phosphate + UDP-N-acetyl-3-O-(1-carboxyvinyl)-D-glucosamine | cytosol | 2.5.1.7 | NZ_LR027880_1_3402 | -
UDP-N-acetylenolpyruvoylglucosamine reductase | H+ + NADPH + UDP-N-acetyl-3-O-(1-carboxyvinyl)-D-glucosamine -> NADP+ + UDP-N-acetylmuramate | cytosol | 1.3.1.98 | NZ_LR027880_1_563 | -
UDP-N-acetylmuramoyl-L-alanine synthetase | L-Alanine + ATP + UDP-N-acetylmuramate -> ADP + H+ + Phosphate + UDP-N-acetylmuramoyl-L-alanine | cytosol | 6.3.2.8 | NZ_LR027880_1_3412 | -
UDP-N-acetylmuramoyl-L-alanyl-D-glutamate synthetase | ATP + D-Glutamate + UDP-N-acetylmuramoyl-L-alanine -> ADP + H+ + Phosphate + UDP-N-acetylmuramoyl-L-alanyl-D-glutamate | cytosol | 6.3.2.9 | NZ_LR027880_1_1620 | -
UDP-N-acetylmuramoyl-L-alanyl-D-glutamyl-meso-2,6-diaminopimelate synthetase | Meso-2,6-Diaminoheptanedioate + ATP + UDP-N-acetylmuramoyl-L-alanyl-D-glutamate -> ADP + H+ + Phosphate + UDP-N-acetylmuramoyl-L-alanyl-D-gamma-glutamyl-meso-2,6-diaminopimelate | cytosol | 6.3.2.13 | NZ_LR027880_1_1372 or NZ_LR027880_1_2644 | -
Alpha-D-glucose cytidylyltransferase | CTP + D-Glucose 1-phosphate + H+ <-> Diphosphate + CDP-glucose | cytosol | 2.7.7.33 | NZ_LR027880_1_779 | -
CDP glucose 4 6 dehydratase | CDP-glucose -> H2O + CDP-4-dehydro-6-deoxy-D-glucose | cytosol | 4.2.1.45 | - | -
CDP 4 dehydro 6 deoxyglucose reductase | H+ + NADH + CDP-4-dehydro-6-deoxy-D-glucose -> H2O + NAD+ + CDP-4-dehydro-3-6-dideoxy-D-glucose | cytosol | - | - | -
CDP abequose synthase | H+ + NADH + CDP-4-dehydro-3-6-dideoxy-D-glucose -> NAD+ + CDP-abequose | cytosol | - | - | -
Abequosyl transferase | CDP-abequose + Undecaprenyl diphosphate galactose-rhamnose-mannose -> CDP + H+ + Undecaprenyl diphosphate galactose-rhamnose-mannose-abequose | cytosol | - | - | -
O-antigen Acetyl-Transferase | Acetyl-CoA + Undecaprenyl diphosphate galactose-rhamnose-mannose-abequose -> CoA + Undecaprenyl diphosphate galactose-rhamnose-mannose-abequose-acetyl | cytosol | - | - | -
Glucose-1-phosphate thymidylyltransferase | DTTP + D-Glucose 1-phosphate + H+ -> DTDPglucose + Diphosphate | cytosol | 2.7.7.24 | NZ_LR027880_1_726 or NZ_LR027880_1_755 or NZ_LR027880_1_779 | -
DTDPglucose 4,6-dehydratase | DTDPglucose -> DTDP-4-dehydro-6-deoxy-D-glucose + H2O | cytosol | 4.2.1.46 | NZ_LR027880_1_725 or NZ_LR027880_1_739 or NZ_LR027880_1_756 | -
DTDP-4-dehydrorhamnose 3,5-epimerase | DTDP-4-dehydro-6-deoxy-D-glucose -> DTDP-4-dehydro-6-deoxy-L-mannose | cytosol | 5.1.3.13 | NZ_LR027880_1_3242 or NZ_LR027880_1_727 | -
DTDP-4-dehydrorhamnose reductase | DTDP-4-dehydro-6-deoxy-L-mannose + H+ + NADPH -> DTDP-L-rhamnose + NADP+ | cytosol | 1.1.1.133 | NZ_LR027880_1_723 | -
Rhamnosyl transferase | DTDP-L-rhamnose + Undecaprenyl diphosphate galactose -> DTDP + H+ + Undecaprenyl diphosphate galactose-rhamnose | cytosol | - | - | -
Mannosyl transferase | GDP-D-mannose + Undecaprenyl diphosphate galactose-rhamnose -> GDP + H+ + Undecaprenyl diphosphate galactose-rhamnose-mannose | cytosol | - | - | -
UTP-glucose-1-phosphate uridylyltransferase (irreversible) | D-Glucose 1-phosphate + H+ + UTP -> Diphosphate + UDPglucose | cytosol | 2.7.7.9 | - | -
UDPglucose 6-dehydrogenase | H2O + 2 NAD+ + UDPglucose -> 3 H+ + 2 NADH + UDP-D-glucuronate | cytosol | 1.1.1.22 | NZ_LR027880_1_3184 | -
Glutamine-fructose-6-phosphate transaminase | D-Fructose 6-phosphate + L-Glutamine -> D-Glucosamine 6-phosphate + L-Glutamate | cytosol | 2.6.1.16 | NZ_LR027880_1_1046 | -
Phosphoglucosamine mutase | D-Glucosamine 1-phosphate <-> D-Glucosamine 6-phosphate | cytosol | 5.4.2.10 | NZ_LR027880_1_721 | -
Glutamate racemase | D-Glutamate <-> L-Glutamate | cytosol | 5.1.1.3 | - | -
Mannose-1-phosphate guanylyltransferase (GDP) | GDP + H+ + D-Mannose 1-phosphate -> GDP-D-mannose + Phosphate | cytosol | 2.7.7.22 | NZ_LR027880_1_3188 | -
Murein D,D-carboxypeptidase (murein5p3p) (periplasm) | H2O + Two linked disacharide pentapeptide and tripeptide murein units (uncrosslinked, middle of chain) -> D-Alanine + Two linked disacharide tetrapeptide and tripeptide murein units (uncrosslinked, middle of chain) | extracellular space | 3.4.16.4 | NZ_LR027880_1_2077 or NZ_LR027880_1_3976 | -
Myo-inositol 1-phosphatase | H2O + 1D-myo-Inositol 1-phosphate -> Myo-Inositol + Phosphate | cytosol | 3.1.3.25 | NZ_LR027880_1_1144 | -
Undecaprenyl-diphosphatase | H2O + Undecaprenyl diphosphate -> H+ + Phosphate + Undecaprenyl phosphate | cytosol | - | NZ_LR027880_1_1865 or NZ_LR027880_1_1940 | -
Undecaprenol-phosphate galactosephosphotransferase | 2 H+ + Undecaprenyl phosphate + UDPgalactose -> UMP + Undecaprenyl diphosphate galactose | cytosol | - | - | -
Undecaprenyl phosphate 4-amino-4-deoxy L-arabinose synthase | Undecaprenyl phosphate + Uridine 5''-diphospho-{beta}-4-deoxy-4-amino-L-arabinose -> Undecaprenyl phosphate-4-amino-4-deoxy-L-arabinose + UDP | cytosol | - | NZ_LR027880_1_3211 | -

Subsystem: Cell Envelope Biosynthesis